Vitamin B2 metabolism in Helicobacter pylori Hp P 25d
Subsystem of AGORA2 Helicobacter pylori Hp P 25d, a genome-scale metabolic model of Helicobacter pylori Hp P 25d, version 2.01. It holds 11 reactions and 11 genes.
Reactions are grouped by the subsystem they have in other AGORA2 strains.

1. 3,4-Dihydroxy-2-butanone-4-phosphate synthase (DB4PS), EC 4.1.99.12
   D-ribulose 5-phosphate(2-) → 3,4-dihydroxy-2-butanone 4-phosphate + Formate + H+  (cytoplasm)
   Genes: 992112.3.1199_6.peg

2. riboflavin synthase (RBFSa), EC 2.5.1.9
   4-(1-D-Ribitylamino)-5-aminouracil + 3,4-dihydroxy-2-butanone 4-phosphate → 6,7-Dimethyl-8-(1-D-ribityl)lumazine + 2 H2O + phosphate  (cytoplasm)
   Genes: 992112.3.221_8.peg

3. riboflavin synthase (RBFSb), EC 2.5.1.9
   2 6,7-Dimethyl-8-(1-D-ribityl)lumazine → 4-(1-D-Ribitylamino)-5-aminouracil + Riboflavin  (cytoplasm)
   Genes: 992112.3.204_10.peg

4. Riboflavin Kinase (RBFK), EC 2.7.1.26
   ATP + Riboflavin → ADP + FMN + H+  (cytoplasm)
   Genes: 992112.3.1534_17_19.peg

5. FMN Adenylyltransferase (FMNAT), EC 2.7.7.2
   ATP + FMN + H+ → FAD + Diphosphate  (cytoplasm)
   Genes: 992112.3.1534_17_19.peg

6. diaminohydroxyphosphoribosylaminopryrimidine deaminase (25drapp) (DHPPDA2), EC 3.5.4.26
   2,5-Diamino-6-(ribosylamino)-4-(3H)-pyrimidinone 5-phosphate + H2O + H+ → 5-Amino-6-(5-phosphoribosylamino)uracil + Ammonium  (cytoplasm)
   Genes: 992112.3.104_2_5.peg

7. 5-amino-6-(5-phosphoribosylamino)uracil reductase (APRAUR), EC 1.1.1.193
   5-Amino-6-(5-phosphoribosylamino)uracil + H+ + NADPH → 5-Amino-6-(5-phosphoribitylamino)uracil + NADP+  (cytoplasm)
   Genes: 992112.3.104_2_5.peg

8. Ferroxidase (FERO), EC 1.16.3.1
   4 Fe2+ + 4 H+ + O2 → 4 Fe3+ + 2 H2O  (cytoplasm)
   Genes: AYS40_RS03415

9. GTP cyclohydrolase II (GTPCII), EC 3.5.4.25
   GTP + 3 H2O → 2,5-Diamino-6-hydroxy-4-(5-phosphoribosylamino)-pyrimidine + Formate + 2 H+ + Diphosphate  (cytoplasm)
   Genes: 992112.3."1196.peg or 992112.3.1199_6".peg

10. diaminohydroxyphosphoribosylaminopyrimidine deaminase (DHPPDA), EC 3.5.4.26
   2,5-Diamino-6-hydroxy-4-(5-phosphoribosylamino)-pyrimidine + H2O + H+ → 5-Amino-6-(5-phosphoribosylamino)uracil + Ammonium  (cytoplasm)
   Genes: (AYS40_RS00510 or WP_000852764.1) and AYS40_RS00510

11. GTP diphosphokinase (GTPDPK), EC 2.7.6.5
   ATP + GTP → AMP + Guanosine 3-diphosphate 5-triphosphate + H+  (cytoplasm)
   Genes: AYS40_RS05645

Genes: 992112.3.104_2_5.peg, 992112.3.1199_6.peg, AYS40_RS00510, WP_000852764.1, AYS40_RS03415, 992112.3.1534_17_19.peg, 992112.3."1196.peg, 992112.3.1199_6".peg, AYS40_RS05645, 992112.3.221_8.peg, 992112.3.204_10.peg